One subsystem of SRR9220472.asm1 (Gibbons-Lab/2021_microbiome_course_data), a genome-scale metabolic model of an organism or community that the file does not name: 4 reactions and 1 gene.
The model file names no subsystems; reactions are grouped by the subsystem or pathway that their identifiers have in BiGG, VMH, KEGG or MetaCyc, so a group may be only a fragment of its pathway.

reaction | equation | compartment | EC | gene rule | PMID
Fatty acid biosynthesis (n-C14:1) | Dodecanoyl-ACP (n-C12:0ACP) + 2 H+ + Malonyl-[acyl-carrier protein] + NADPH -> Acyl carrier protein + CO2 + H2O + NADP+ + Cis-tetradec-7-enoyl-[acyl-carrier protein] (n-C14:1) | cytosol | - | - | -
B-ketoacyl synthetase (octadecanoate) | Acetyl-CoA + 23 H+ + 8 Malonyl CoA + 16 NADPH -> 8 CO2 + 9 CoA + 7 H2O + 16 NADP+ + Octadecanoate (n-C18:0) | cytosol | 2.3.1.41 | k141_7_317 | -
B-ketoacyl synthetase (n-C18:1) | Acetyl-CoA + 22 H+ + 8 Malonyl CoA + 15 NADPH -> 8 CO2 + 9 CoA + 7 H2O + 15 NADP+ + Octadecenoate (n-C18:1) | cytosol | - | k141_7_317 | -
B-ketoacyl synthetase (n-C16:1) | Acetyl-CoA + 19 H+ + 7 Malonyl CoA + 13 NADPH -> 7 CO2 + 8 CoA + 6 H2O + Hexadecenoate (n-C16:1) + 13 NADP+ | cytosol | - | k141_7_317 | -

Subsystem: Fatty acid synthesis